One subsystem of P2_F9 (Mvgnu/glyclact), a genome-scale metabolic model of an organism or community that the file does not name: 7 reactions and 6 genes.
The model file names no subsystems; reactions are grouped by the subsystem or pathway that their identifiers have in BiGG, VMH, KEGG or MetaCyc, so a group may be only a fragment of its pathway.

1. DCMP deaminase, EC 3.5.4.12
   DCMP + H2O + H+ → DUMP + Ammonium  (cytosol)
   Genes: MMFFGEPD_00046

2. Pyrimidine-nucleoside phosphorylase (cytosine), EC 2.4.2.2
   Cytosine + Alpha-D-Ribose 1-phosphate ⇌ Cytidine + Phosphate  (cytosol)
   Genes: MMFFGEPD_00912

3. ITP:cytidine 5'-phosphotransferase, EC 2.7.1.48
   Cytidine + ITP → CMP + H+ + IDP  (cytosol)
   Genes: MMFFGEPD_02736 or MMFFGEPD_05334

4. Pyruvate kinase(5), EC 2.7.1.40
   H+ + IDP + Phosphoenolpyruvate → ITP + Pyruvate  (cytosol)
   Genes: MMFFGEPD_01673

5. Uridine kinase (ITP:Uridine), EC 2.7.1.48
   ITP + Uridine → H+ + IDP + UMP  (cytosol)
   Genes: MMFFGEPD_02736 or MMFFGEPD_05334

6. RNTR3_2
   CTP + Reduced FMN → DCTP + FMN C17H19N4O9P + H2O  (cytosol)
   Genes: MMFFGEPD_04317

7. RNTR4_2
   Reduced FMN + UTP → DUTP + FMN C17H19N4O9P + H2O  (cytosol)
   Genes: MMFFGEPD_04317

Subsystem: Pyrimidine metabolism